De Novo Triacylglycerol Biosynthesis TG(i-24:0/12:0/i-12:0) (SMP0107981, PW109022)

Organism: Rattus norvegicus
Category: Metabolic

Description
A triglyceride (TG, triacylglycerol, TAG, or triacylglyceride) is an ester derived from glycerol and three fatty acids. Triglycerides are the main constituents of body fat in humans and other animals, as well as vegetable fat. They are also present in the blood to enable the bidirectional transference of adipose fat and blood glucose from the liver, and are a major component of human skin oils (Wikipedia). De novo biosynthesis of triglycerides is also known as the phosphatidic acid pathway, and it is mainly associated with the liver and adipose tissue. All membrane-localized enzymes are coloured dark green in the image. First, dihydroxyacetone phosphate (or glycerone phosphate) from glycolysis is used by the cytosolic enzyme glycerol-3-phosphate dehydrogenase [NAD(+)] to synthesize sn-glycerol 3-phosphate. Second, the mitochondrial outer membrane enzyme glycerol-3-phosphate acyltransferase esterifies an acyl-group to the sn-1 position of sn-glycerol 3-phosphate to form 1-acyl-sn-glycerol 3-phosphate (lysophosphatidic acid or LPA). The next three steps are localized to the endoplasmic reticulum membrane. The enzyme 1-acyl-sn-glycerol-3-phosphate acyltransferase converts LPA into phosphatidic acid (1,2-diacyl-sn-glycerol 3-phosphate) by esterifying an acyl-group to the sn-2 position of the glycerol backbone. Next, magnesium-dependent phosphatidate phosphatase catalyzes the conversion of phosphatidic acid into diacylglycerol. Last, the enzyme diacylglycerol O-acyltransferase synthesizes triacylglycerol from diacylglycerol and a fatty acyl-CoA.

Reactions and transport
1. NADH + Dihydroxyacetone phosphate + Hydrogen Ion => NAD + Glycerol 3-phosphate; catalyst: Glycerol-3-phosphate dehydrogenase [NAD(+)], cytoplasmic (Gpd1l)
2. Isotetracosanoyl-CoA + Glycerol 3-phosphate => Coenzyme A + LPA(i-24:0/0:0); catalyst: Glycerol-3-phosphate acyltransferase 2, mitochondrial (Gpat2)
3. Transport: LPA(i-24:0/0:0) [Mitochondrial Outer Membrane] => LPA(i-24:0/0:0) [Endoplasmic Reticulum Membrane]
4. Lauroyl-CoA + LPA(i-24:0/0:0) => Coenzyme A + PA(i-24:0/12:0); catalyst: 1-acylglycerol-3-phosphate O-acyltransferase 1
5. Water + PA(i-24:0/12:0) => DG(i-24:0/12:0/0:0) + Phosphate; catalyst: Lipin 2
6. Isododecanoyl-CoA + DG(i-24:0/12:0/0:0) => Coenzyme A + TG(i-24:0/12:0/i-12:0); catalyst: Diacylglycerol O-acyltransferase (Dgat1)

Linked pathways
Glycolysis via Dihydroxyacetone phosphate

Proteins
Glycerol-3-phosphate dehydrogenase [NAD(+)] (Gpd1l, D3ZAP9); Glycerol-3-phosphate acyltransferase 2, mitochondrial (Gpat2, D3ZI76); 1-acylglycerol-3-phosphate O-acyltransferase 1; Lipin 2; Diacylglycerol O-acyltransferase 1 (Dgat1, Q9ERM3)

Metabolites
Coenzyme A; DG(i-24:0/12:0/0:0); Dihydroxyacetone phosphate; Glycerol 3-phosphate; Hydrogen Ion; Isododecanoyl-CoA; Isotetracosanoyl-CoA; LPA(i-24:0/0:0); Lauroyl-CoA; NAD; NADH; PA(i-24:0/12:0); Phosphate; TG(i-24:0/12:0/i-12:0); Water